1260918.5 (emmamglass/ProbioticsAndWomensHealth): Glycolysis / Gluconeogenesis
Organism: Mycobacterium fragae
27 reactions and 78 genes.
The model file names no subsystems; reactions are grouped by the subsystem or pathway that their identifiers have in BiGG, VMH, KEGG or MetaCyc, so a group may be only a fragment of its pathway.
Gene identifiers with a prefix, such as gsb:GSUB_12350, appear to be sequence matches in KEGG and can belong to other species.

reaction | equation | compartment | EC | gene rule | PMID
Enzyme N6-(Dihydrolipoyl)Lysine:Nad+ Oxidoreductase; Dihydrolipoyl Dehydrogenase | Dihydrolipoamide-E + NAD <=> Enzyme N6-(lipoyl)lysine + NADH + H+ | cytosol | 1.8.1.4 | gsb:GSUB_12350 or mit:OCO_45820 or swi:Swit_5151 or cap:CLDAP_39200 or hym:N008_21590 or bck:BCO26_1640 | -
3-PGK | 3-Phosphoglycerate + ATP <=> 1,3-Bisphospho-D-glycerate + ADP | cytosol | 2.7.2.3 | mmal:CKJ54_14855 | -
3-phosphoglyceraldehyde dehydrogenase | NAD + Phosphate + Glyceraldehyde3-phosphate <=> NADH + H+ + 1,3-Bisphospho-D-glycerate | cytosol | 1.2.1.12, 1.2.1.59 | mnv:MNVI_37260 | -
ALCOHOL-DEHYDROG-RXN | Ethanol + NAD <=> NADH + H+ + Acetaldehyde | cytosol | 1.1.1.1, 1.1.1.71 | mnv:MNVI_44860 or sma:SAVERM_7169 or mdx:BTO20_12475 or gpo:GPOL_c28920 or pact:CA264_20025 or mnv:MNVI_18740 or mmi:MMAR_2782 or mxe:MYXE_28270 or nfa:NFA_35620 or mxe:MYXE_06840 or mit:OCO_26870 or bpe:BP0777 or mnv:MNVI_18990 | -
Aldehyde Dehydrogenase, Putative (Aldh) | H2O + NAD + Acetaldehyde <=> NADH + Acetate + 2 H+ | cytosol | 1.2.1.3, 1.2.1.5 | mchi:AN480_20955 or mir:OCQ_12480 or mhad:B586_17705 or mkn:MKAN_11260 or mmi:MMAR_4322 or mxe:MYXE_47590 or sld:T261_0279 or mkn:MKAN_16665 or mnv:MNVI_17930 or mkn:MKAN_09825 or myv:G155_01255 or mit:OCO_17100 | -
Acetyl-Coa Synthetase | ATP + CoA + Acetate => PPi + AMP + Acetyl-CoA + H+ | cytosol | 6.2.1.1 | lok:Loa_02491 or rch:RUM_09930 or mrb:Mrub_1301 or mnv:MNVI_13570 or mmc:Mmcs_4438 | -
pyruvate synthase | 2 Oxidizedferredoxin + CoA + Pyruvate <=> 2 Reducedferredoxin + CO2 + Acetyl-CoA + H+ | cytosol | 1.2.7.-, 1.2.7.1 | mxe:MYXE_18100 or mnv:MNVI_01700 | -
DIHYDLIPACETRANS-RXN | Acetyl-CoA + Dihydrolipoamide <=> CoA + S-Acetyldihydrolipoamide | cytosol | 2.3.1.12 | mxe:MYXE_17730 or axy:AXYL_01408 | -
2-(alpha-Hydroxyethyl)thiamine diphosphate:lipoamide | Lipoamide + 2-Hydroxyethyl-ThPP <=> TPP + S-Acetyldihydrolipoamide | cytosol | 1.2.4.1 | mtb:TBMG_01739 or mnv:MNVI_02160 or mxe:MYXE_17720 | -
pyruvate dehydrogenase E1 component alpha subunit | Pyruvate + TPP + H+ => CO2 + 2-Hydroxyethyl-ThPP | cytosol | 1.2.4.1, 2.2.1.6, 4.1.1.1 | mnv:MNVI_11950 or mtb:TBMG_01739 or mnv:MNVI_19820 or mli:MULP_01626 or mnv:MNVI_02160 or mxe:MYXE_25880 or mnv:MNVI_17920 or msa:Mycsm_04004 or mxe:MYXE_17720 or myo:OEM_37350 or mnv:MNVI_31330 or mxe:MYXE_39350 | -
Aldehyde Dehydrogenase, Putative / Antiquitin, Putative | H2O + NADP + Acetaldehyde <=> NADPH + Acetate + 2 H+ | cytosol | 1.2.1.3, 1.2.1.4, 1.2.1.5 | mxe:MYXE_43410 | -
Itp:Oxaloacetate Carboxy-Lyase (Adding Itp; Phosphoenolpyruvate-Forming) | Oxaloacetate + ITP => IDP + CO2 + Phosphoenolpyruvate | cytosol | 4.1.1.32 | mnv:MNVI_19310 | -
ATP:pyruvate 2-O-phosphotransferase | ADP + Phosphoenolpyruvate + H+ <=> ATP + Pyruvate | cytosol | 2.7.1.40 | mlp:MLM_2537 or mxe:MYXE_27470 | -
Gtp:Oxaloacetate Carboxy-Lyase (Adding Gtp;Phosphoenolpyruvate-Forming) | Oxaloacetate + GTP <=> CO2 + GDP + Phosphoenolpyruvate | cytosol | 4.1.1.32 | mnv:MNVI_19310 | -
14-3-2-protein | 2-Phospho-D-glycerate <=> H2O + Phosphoenolpyruvate | cytosol | 4.2.1.11 | mnv:MNVI_06840 | -
ATP:alpha-D-glucose 6-phosphotransferase | ATP + ALPHA-D-GLUCOSE <=> ADP + H+ + 6-O-phosphonato-alpha-D-glucopyranose | cytosol | 2.7.1.1, 2.7.1.2 | amd:AMED_7041 or mcx:BN42_20394 | -
RXN-6182 | 6-O-phosphonato-alpha-D-glucopyranose <=> 6-O-phosphonato-beta-D-fructofuranose | cytosol | 5.3.1.9 | mnv:MNVI_08000 or sniv:SFSGTM_15350 or plk:CIK06_05250 | -
D-fructose 1,6-diphosphatase | H2O + 1,6-di-O-phosphonato-beta-D-fructofuranose <=> Phosphate + 6-O-phosphonato-beta-D-fructofuranose | cytosol | 3.1.3.11 | mnv:MNVI_06210 | -
6-phosphofructokinase | ATP + 6-O-phosphonato-beta-D-fructofuranose <=> ADP + H+ + 1,6-di-O-phosphonato-beta-D-fructofuranose | cytosol | 2.7.1.11 | mpa:MAP_3044c | -
1,6-Diphosphofructose aldolase | 1,6-di-O-phosphonato-beta-D-fructofuranose <=> Glycerone-phosphate + Glyceraldehyde3-phosphate | cytosol | 4.1.2.13 | mnv:MNVI_21420 or mxe:MYXE_07230 | -
Triosephosphate Isomerase | Glyceraldehyde3-phosphate <=> Glycerone-phosphate | cytosol | 5.3.1.1 | salr:FQU85_08820 or mshg:MSG_02112 | -
2-Phospho-D-glycerate 2,3-phosphomutase | 3-Phosphoglycerate <=> 2-Phospho-D-glycerate | cytosol | 5.4.2.1, 5.4.2.11, 5.4.2.12 | mnv:MNVI_22940 or rge:RGE_44310 or mbry:B1812_20140 or mph:MLP_17010 or msg:MSMEI_6172 | -
Phosphoglucomutase | Glucose-1-phosphate <=> D-glucose-6-phosphate | cytosol | 5.4.2.2, 5.4.2.5 | scou:SCORR_v1c07590 or mshg:MSG_01436 | -
Glucose-6-Phosphate Isomerase | D-glucose-6-phosphate <=> beta-D-Glucose 6-phosphate | cytosol | 5.1.3.15, 5.3.1.9 | mnv:MNVI_08000 or sniv:SFSGTM_15350 or plk:CIK06_05250 | -
Glucokinase | ATP + beta-D-Glucose <=> ADP + H+ + beta-D-Glucose 6-phosphate | cytosol | 2.7.1.1, 2.7.1.2 | amd:AMED_7041 or mcx:BN42_20394 | -
Glucose-6-Phosphate Isomerase | beta-D-Glucose 6-phosphate <=> D-fructose-6-phosphate | cytosol | 5.3.1.9 | mnv:MNVI_08000 or sniv:SFSGTM_15350 or plk:CIK06_05250 | -
Aldose 1-epimerase | D-Glucose <=> beta-D-Glucose | cytosol | 5.1.3.3 | mit:OCO_47090 | -